Cardiolipin Biosynthesis CL(i-13:0/a-13:0/i-13:0/a-21:0) (SMP0055393, PW056310)

Organism: Homo sapiens
Category: Metabolite Pathway / Disease

Description:
Cardiolipin (CL) is an important component of the inner mitochondrial membrane where it constitutes about 20% of the total lipid composition. It is essential for the optimal function of numerous enzymes that are involved in mitochondrial energy metabolism. (Wikipedia) Cardiolipin biosynthesis occurs mainly in the mitochondria, but there also exists an alternative synthesis route for CDP-diacylglycerol that takes place in the endoplasmic reticulum. This second route may supplement this pathway. All membrane-localized enzymes are coloured dark green in the image. First, dihydroxyacetone phosphate (or glycerone phosphate) from glycolysis is used by the cytosolic enzyme glycerol-3-phosphate dehydrogenase [NAD(+)] to synthesize sn-glycerol 3-phosphate. Second, the mitochondrial outer membrane enzyme glycerol-3-phosphate acyltransferase esterifies an acyl-group to the sn-1 position of sn-glycerol 3-phosphate to form 1-acyl-sn-glycerol 3-phosphate (lysophosphatidic acid or LPA). Third, the enzyme 1-acyl-sn-glycerol-3-phosphate acyltransferase converts LPA into phosphatidic acid (PA or 1,2-diacyl-sn-glycerol 3-phosphate) by esterifying an acyl-group to the sn-2 position of the glycerol backbone. PA is then transferred to the inner mitochondrial membrane to continue cardiolipin synthesis. Fourth, magnesium-dependent phosphatidate cytidylyltransferase catalyzes the conversion of PA into CDP-diacylglycerol. Fifth, CDP-diacylglycerol--glycerol-3-phosphate 3-phosphatidyltransferase synthesizes phosphatidylglycerophosphate (PGP). Sixth, phosphatidylglycerophosphatase and protein-tyrosine phosphatase dephosphorylates PGP to form phosphatidylglycerol (PG). Last, cardiolipin synthase catalyzes the synthesis of cardiolipin by transferring a phosphatidyl group from a second CDP-diacylglycerol to PG. It requires a divalent metal cation cofactor. Newly synthesized cardiolipins undergo remodeling, a process carried out by the enzyme tafazzin. A mutated tafazzin gene disrupts this post-synthetic remodeling and causes Barth syndrome (BTHS), an X-linked human disease (PMID: 16973164). BTHS patients seem to lack acyl specificity and consequently, many potential cardiolipin species can exist (PMID: 16226238).

Steps:
1. NADH + Dihydroxyacetone phosphate + Hydrogen Ion => NAD + Glycerol 3-phosphate; catalysed by Glycerol-3-phosphate dehydrogenase [NAD(+)], cytoplasmic (GPD1)
2. Isotridecanoyl-CoA + Glycerol 3-phosphate => Coenzyme A + LPA(i-13:0/0:0); catalysed by Glycerol-3-phosphate acyltransferase 1, mitochondrial (GPAM)
3. Anteisotridecanoyl-CoA + LPA(i-13:0/0:0) => Coenzyme A + PA(i-13:0/a-13:0); catalysed by 1-acyl-sn-glycerol-3-phosphate acyltransferase epsilon (AGPAT5)
4. Cytidine triphosphate + PA(i-13:0/a-13:0) => CDP-DG(i-13:0/a-13:0) + Pyrophosphate; catalysed by Phosphatidate cytidylyltransferase 2 (CDS2); EC 2.7.7.41
5. CDP-DG(i-13:0/a-13:0) + Glycerol 3-phosphate => Cytidine monophosphate + PGP(i-13:0/a-13:0); catalysed by CDP-diacylglycerol--glycerol-3-phosphate 3-phosphatidyltransferase, mitochondrial (PGS1); EC 2.7.8.5
6. PGP(i-13:0/a-13:0) + Water => PG(i-13:0/a-13:0) + Phosphate; catalysed by Phosphatidylglycerophosphatase and protein-tyrosine phosphatase 1 (PTPMT1)
7. PG(i-13:0/a-13:0) + CDP-DG(i-13:0/a-21:0) => Cytidine monophosphate + CL(i-13:0/a-13:0/i-13:0/a-21:0); catalysed by Cardiolipin synthase (CRLS1)

Linked pathways:
Glycolysis via Dihydroxyacetone phosphate

Proteins:
Phosphatidate cytidylyltransferase 2 (CDS2, O95674); Cardiolipin synthase (CRLS1, Q9UJA2); CDP-diacylglycerol--glycerol-3-phosphate 3-phosphatidyltransferase, mitochondrial (PGS1, Q32NB8); Glycerol-3-phosphate acyltransferase 1, mitochondrial (GPAM, Q9HCL2); Glycerol-3-phosphate dehydrogenase [NAD(+)], cytoplasmic (GPD1, P21695); Phosphatidylglycerophosphatase and protein-tyrosine phosphatase 1 (PTPMT1, Q8WUK0); 1-acyl-sn-glycerol-3-phosphate acyltransferase epsilon (AGPAT5, Q9NUQ2)

Metabolites:
Anteisotridecanoyl-CoA; CDP-DG(i-13:0/a-13:0); CDP-DG(i-13:0/a-21:0); CL(i-13:0/a-13:0/i-13:0/a-21:0); Coenzyme A; Cytidine monophosphate; Cytidine triphosphate; Dihydroxyacetone phosphate; Glycerol 3-phosphate; Hydrogen Ion; Isotridecanoyl-CoA; LPA(i-13:0/0:0); NAD; NADH; PA(i-13:0/a-13:0); PG(i-13:0/a-13:0); PGP(i-13:0/a-13:0); Phosphate; Pyrophosphate; Water

References:
PMID 16678169, PMID 21173190, PMID 22409430, PMID 18238778, PMID 16460752, PMID 24549054, PMID 7772607, PMID 14702039, PMID 17974005